Purine and Pyrimidine Biosynthesis in an organism or community that the file does not name
Subsystem of EColiCore2 (ECC2) (klamt-lab/CommModelPy), a genome-scale metabolic model of an organism or community that the file does not name. It holds 21 reactions.
The model file names no subsystems; reactions are grouped by the subsystem or pathway that their identifiers have in BiGG, VMH, KEGG or MetaCyc, so a group may be only a fragment of its pathway.

1. Adenylosuccinate synthase (ADSS), EC 6.3.4.4
   L-Aspartate + GTP + IMP → N6-(1,2-Dicarboxyethyl)-AMP + GDP + 2 H+ + Phosphate  (cytosol)

2. Adenylsuccinate lyase (ADSL1r), EC 4.3.2.2
   N6-(1,2-Dicarboxyethyl)-AMP ⇌ AMP + Fumarate  (cytosol)

3. Adenylosuccinate lyase (ADSL2r), EC 4.3.2.2
   (S)-2-[5-Amino-1-(5-phospho-D-ribosyl)imidazole-4-carboxamido]succinate ⇌ 5-Amino-1-(5-Phospho-D-ribosyl)imidazole-4-carboxamide + Fumarate  (cytosol)

4. Phosphoribosylaminoimidazolecarboxamide formyltransferase (AICART), EC 2.1.2.3
   10-Formyltetrahydrofolate + 5-Amino-1-(5-Phospho-D-ribosyl)imidazole-4-carboxamide ⇌ 5-Formamido-1-(5-phospho-D-ribosyl)imidazole-4-carboxamide + 5,6,7,8-Tetrahydrofolate  (cytosol)

5. IMP cyclohydrolase (IMPC), EC 2.1.2.3, 3.5.4.10
   H2O + IMP ⇌ 5-Formamido-1-(5-phospho-D-ribosyl)imidazole-4-carboxamide  (cytosol)

6. Phosphoribosylglycinamide formyltransferase (GARFT), EC 2.1.2.2
   10-Formyltetrahydrofolate + N1-(5-Phospho-D-ribosyl)glycinamide ⇌ N2-Formyl-N1-(5-phospho-D-ribosyl)glycinamide + H+ + 5,6,7,8-Tetrahydrofolate  (cytosol)

7. Phosphoribosylformylglycinamidine synthase (PRFGS), EC 6.3.5.3
   ATP + N2-Formyl-N1-(5-phospho-D-ribosyl)glycinamide + L-Glutamine + H2O → ADP + 2-(Formamido)-N1-(5-phospho-D-ribosyl)acetamidine + L-Glutamate + H+ + Phosphate  (cytosol)

8. Phosphoribosylaminoimidazole synthase (PRAIS), EC 6.3.3.1
   ATP + 2-(Formamido)-N1-(5-phospho-D-ribosyl)acetamidine → ADP + 5-amino-1-(5-phospho-D-ribosyl)imidazole + 2 H+ + Phosphate  (cytosol)

9. Phosphoribosylaminoimidazole carboxylase (AIRC2), EC 6.3.4.18
   5-amino-1-(5-phospho-D-ribosyl)imidazole + ATP + Bicarbonate → 5-phosphoribosyl-5-carboxyaminoimidazole + ADP + H+ + Phosphate  (cytosol)

10. Phosphoribosylaminoimidazole carboxylase (mutase rxn) (AIRC3), EC 5.4.99.18
   5-amino-1-(5-phospho-D-ribosyl)imidazole-4-carboxylate ⇌ 5-phosphoribosyl-5-carboxyaminoimidazole  (cytosol)

11. Fumarate dependent DHORD (DHORDfum), EC 1.3.98.1
   (S)-Dihydroorotate + Fumarate → Orotate + Succinate  (cytosol)

12. Orotate phosphoribosyltransferase (ORPT), EC 2.4.2.10
   Orotidine5#-phosphate + Diphosphate ⇌ Orotate + 5-Phospho-alpha-D-ribose1-diphosphate  (cytosol)

13. Glutamine phosphoribosyldiphosphate amidotransferase (GLUPRT), EC 2.4.2.14
   L-Glutamine + H2O + 5-Phospho-alpha-D-ribose1-diphosphate → L-Glutamate + Diphosphate + 5-Phospho-beta-D-ribosylamine  (cytosol)

14. Phosphoribosylglycinamide synthase (PRAGSr), EC 6.3.4.13
   ATP + Glycine + 5-Phospho-beta-D-ribosylamine ⇌ ADP + N1-(5-Phospho-D-ribosyl)glycinamide + H+ + Phosphate  (cytosol)

15. Aspartate carbamoyltransferase (ASPCT), EC 2.1.3.2
   L-Aspartate + Carbamoylphosphate → N-Carbamoyl-L-aspartate + H+ + Phosphate  (cytosol)

16. Dihydroorotase (DHORTS), EC 3.5.2.3
   (S)-Dihydroorotate + H2O ⇌ N-Carbamoyl-L-aspartate + H+  (cytosol)

17. CTP synthase (glutamine) (CTPS2), EC 6.3.4.2
   ATP + L-Glutamine + H2O + UTP → ADP + CTP + L-Glutamate + 2 H+ + Phosphate  (cytosol)

18. IMP dehydrogenase (IMPD), EC 1.1.1.205
   H2O + IMP + Nicotinamideadeninedinucleotide → H+ + Nicotinamideadeninedinucleotide-reduced + Xanthosine5#-phosphate  (cytosol)

19. GMP synthase (GMPS2), EC 6.3.5.2
   ATP + L-Glutamine + H2O + Xanthosine5#-phosphate → AMP + L-Glutamate + GMP + 2 H+ + Diphosphate  (cytosol)

20. Orotidine-5'-phosphate decarboxylase (OMPDC), EC 4.1.1.23
   H+ + Orotidine5#-phosphate → CO2 + UMP  (cytosol)

21. Phosphoribosylaminoimidazolesuccinocarboxamide synthase (PRASCSi), EC 6.3.2.6
   5-amino-1-(5-phospho-D-ribosyl)imidazole-4-carboxylate + L-Aspartate + ATP → (S)-2-[5-Amino-1-(5-phospho-D-ribosyl)imidazole-4-carboxamido]succinate + ADP + H+ + Phosphate  (cytosol)